# Selenocompound metabolism - Neisseria meningitidis M01-240149 (serogroup B)
KEGG pathway nmm00450
Organism: Neisseria meningitidis M01-240149 (serogroup B) (Prokaryotes > Bacteria > Betaproteobacteria > Neisseria)
The steps and any description are KEGG's general ones. This genome's genes are matched to them by orthology.
Class: Metabolism > Metabolism of other amino acids

## Reactions
* Selenate => Adenylyl selenate. ATP + Selenate <=> Diphosphate + Adenylyl selenate (R04929, EC 2.7.7.4). Catalysed by sulfate adenylyltransferase subunit 1: NMBM01240149_0976; sulfate adenylyltransferase subunit 2: NMBM01240149_0975.
* L-Selenocysteine => L-Selenocystathionine. O-Phosphorylhomoserine + L-Selenocysteine <=> L-Selenocystathionine + Orthophosphate (R04944, EC 2.5.1.48). Catalysed by cystathionine gamma-synthase: NMBM01240149_1288.
* Selenohomocysteine => L-Selenomethionine. Selenohomocysteine + 5-Methyltetrahydropteroyltri-L-glutamate <=> L-Selenomethionine + Tetrahydropteroyltri-L-glutamate (R09365, EC 2.1.1.14). Catalysed by 5-methyltetrahydropteroyltriglutamate--homocysteine methyltransferase: metE (NMBM01240149_1143).
* L-Selenomethionine => Selenomethionyl-tRNA(Met). ATP + L-Selenomethionine + tRNA(Met) <=> AMP + Diphosphate + Selenomethionyl-tRNA(Met) (R04773, EC 6.1.1.10). Catalysed by methionyl-tRNA synthetase: NMBM01240149_0028.
* L-Selenocysteine => L-Selenocystathionine. O-Succinyl-L-homoserine + L-Selenocysteine <=> L-Selenocystathionine + Succinate (R04946, EC 2.5.1.48). Catalysed by cystathionine gamma-synthase: NMBM01240149_1288.
* Selenite => Hydrogen selenide. Hydrogen selenide + 3 NADP+ + 3 H2O <=> Selenite + 3 NADPH + 5 H+ (R03596, EC 1.8.1.9). Catalysed by thioredoxin reductase (NADPH): trxB (NMBM01240149_0830).
* Methylselenic acid => Methaneselenol. 2 NADPH + 2 H+ + Methylselenic acid <=> 2 NADP+ + 2 H2O + Methaneselenol (R09372, EC 1.8.1.9). Catalysed by thioredoxin reductase (NADPH): trxB.
